# Metabolic pathways - Demequina sp. TMPB413 (part 5 of 5)
KEGG pathway dem01100
Organism: Demequina sp. TMPB413 (Prokaryotes > Bacteria > Actinomycetota > Demequina)
Projected from a reference pathway through KEGG orthologs, so not all of it need apply to this organism.

[Further reactions]
Sucrose <=> D-Glucose 1-phosphate. Sucrose + Orthophosphate <=> D-Fructose + D-Glucose 1-phosphate (R00803, EC 2.4.1.7). Catalysed by sucrose phosphorylase: gtfA (LGT36_005435), gtfA (LGT36_011450).
alpha,alpha-Trehalose <=> D-Glucose. alpha,alpha-Trehalose + Orthophosphate <=> D-Glucose + beta-D-Glucose 1-phosphate (R02727, EC 2.4.1.64). Catalysed by alpha,alpha-trehalose phosphorylase: LGT36_008800.
Cellobiose <=> D-Glucose. Cellobiose + H2O <=> 2 D-Glucose (R00306, EC 3.2.1.21). Catalysed by beta-glucosidase: LGT36_002840, LGT36_002890, LGT36_008120, LGT36_008125, LGT36_008135, LGT36_010025; beta-glucosidase: LGT36_001635.
Cellobiose <=> D-Glucose 1-phosphate. Cellobiose + Orthophosphate <=> D-Glucose 1-phosphate + D-Glucose (R00952, EC 2.4.1.20). Catalysed by cellobiose phosphorylase: LGT36_013735.
Cellulose <=> Cellodextrin. Cellulose + H2O <=> Cellulose + Cellodextrin (R11307, EC 3.2.1.4). Catalysed by endoglucanase: LGT36_001420, LGT36_002510, LGT36_002620, LGT36_009985.
Cellodextrin <=> Cellobiose. Cellodextrin + (n-2) H2O <=> (n-2) D-Glucose + Cellobiose (R02887, EC 3.2.1.21). Catalysed by beta-glucosidase: LGT36_002840, LGT36_002890, LGT36_008120, LGT36_008125, LGT36_008135, LGT36_010025; beta-glucosidase: LGT36_001635.
Cellodextrin <=> Cellobiose (R11308, EC 3.2.1.4). Catalysed by endoglucanase: LGT36_001420, LGT36_002510, LGT36_002620, LGT36_009985.
beta-D-Glucoside <=> D-Glucose. beta-D-Glucoside + H2O <=> D-Glucose + ROH (R03527, EC 3.2.1.21). Catalysed by beta-glucosidase: LGT36_002840, LGT36_002890, LGT36_008120, LGT36_008125, LGT36_008135, LGT36_010025; beta-glucosidase: LGT36_001635.
L-Xylulose <=> L-Xylulose 1-phosphate. ATP + L-Xylulose <=> ADP + L-Xylulose 1-phosphate (R01902, EC 2.7.1.5). Catalysed by rhamnulokinase: LGT36_001400.
L-Xylulose 1-phosphate <=> Glycolaldehyde. L-Xylulose 1-phosphate <=> Glycerone phosphate + Glycolaldehyde (R01785, EC 4.1.2.19). Catalysed by rhamnulose-1-phosphate aldolase: LGT36_001385.
L-Arabinose <=> L-Ribulose (R01761, EC 5.3.1.4). Catalysed by L-arabinose isomerase: araA (LGT36_010105).
O-Succinyl-L-homoserine <=> L-Homocysteine. O-Succinyl-L-homoserine + Hydrogen sulfide <=> L-Homocysteine + Succinate (R01288, EC 2.5.1.-). Catalysed by O-succinylhomoserine sulfhydrylase: LGT36_010340.
3-Hydroxyanthranilate <=> Cinnavalininate. 2 3-Hydroxyanthranilate + 4 Oxygen <=> Cinnavalininate + 2 Superoxide + 2 Hydrogen peroxide + 2 H+ (R02670, EC 1.11.1.21). Catalysed by catalase-peroxidase: katG.
Nicotinate D-ribonucleotide <=> Deamino-NAD+. Deamino-NAD+ + H2O <=> AMP + Nicotinate D-ribonucleotide (R03004, EC 3.6.1.22). Catalysed by NAD+ diphosphatase: nudC (LGT36_000930).
Nicotinate D-ribonucleotide <=> Nicotinate D-ribonucleoside. Nicotinate D-ribonucleotide + H2O <=> Nicotinate D-ribonucleoside + Orthophosphate (R03346, EC 3.1.3.5). Catalysed by 5'-nucleotidase: LGT36_011380; 5'/3'-nucleotidase: LGT36_009980.
Nicotinate D-ribonucleoside <=> Nicotinate. Nicotinate D-ribonucleoside + Orthophosphate <=> Nicotinate + alpha-D-Ribose 1-phosphate + H+ (R02295, EC 2.4.2.1). Catalysed by purine-nucleoside phosphorylase: LGT36_008205; purine-nucleoside phosphorylase: deoD.
NAD+ <=> NADP+. ATP + NAD+ <=> ADP + NADP+ (R00104, EC 2.7.1.23). Catalysed by NAD+ kinase: LGT36_005790.
NAD+ <=> Nicotinamide. NAD+ + Histone N6-acetyl-L-lysine + H2O <=> Nicotinamide + Histone-L-lysine + O-Acetyl-ADP-ribose + H+ (R10633, EC 2.3.1.286). Catalysed by NAD-dependent protein deacetylase/lipoamidase: LGT36_009900.
NAD+ <=> Nicotinamide. NAD+ + Protein N6-acetyl-L-lysine + H2O <=> Nicotinamide + Protein lysine + O-Acetyl-ADP-ribose + H+ (R10634, EC 2.3.1.286). Catalysed by NAD-dependent protein deacetylase/lipoamidase: LGT36_009900.
NAD+ <=> NADP+. NADPH + NAD+ + H+ <=> NADP+ + NADH + H+ (R13176, EC 7.1.1.1). Catalysed by proton-translocating NAD(P)+ transhydrogenase subunit alpha: LGT36_003940; proton-translocating NAD(P)+ transhydrogenase subunit beta: pntB (LGT36_003945).
dGDP <=> dGTP. dGTP + Pyruvate <=> dGDP + Phosphoenolpyruvate (R01858, EC 2.7.1.40). Catalysed by pyruvate kinase: pyk.
dGDP <=> dGMP. ATP + dGMP <=> ADP + dGDP (R02090, EC 2.7.4.8). Catalysed by guanylate kinase: gmk.
dCDP <=> dCMP. ATP + dCMP <=> ADP + dCDP (R01665, EC 2.7.4.25). Catalysed by CMP/dCMP kinase: cmk.
dCDP <=> dCMP. dCDP + H2O <=> dCMP + Orthophosphate (R01667, EC 3.6.1.12). Catalysed by dCTP diphosphatase: LGT36_012795.
Links Enzyme N6-(lipoyl)lysine + 4-Methyl-2-oxopentanoate and [Dihydrolipoyllysine-residue (2-methylpropanoyl)transferase] S-(3-methylbutanoyl)dihydrolipoyllysine. 4-Methyl-2-oxopentanoate + Enzyme N6-(lipoyl)lysine <=> [Dihydrolipoyllysine-residue (2-methylpropanoyl)transferase] S-(3-methylbutanoyl)dihydrolipoyllysine + CO2 (R01702, EC 1.2.4.4). Catalysed by 2-oxoisovalerate dehydrogenase E1 component subunit alpha: pdhA; 2-oxoisovalerate dehydrogenase E1 component subunit beta: LGT36_012225.
L-Alanine <=> Pyruvate. L-Alanine + NAD+ + H2O <=> Pyruvate + Ammonia + NADH + H+ (R00396, EC 1.4.1.1). Catalysed by alanine dehydrogenase: ald (LGT36_012055).
L-Alanine <=> D-Alanine (R00401, EC 5.1.1.1). Catalysed by alanine racemase: alr (LGT36_000485).
L-Citrulline <=> L-Arginine. L-Arginine + H2O <=> L-Citrulline + Ammonia (R00552, EC 3.5.3.6). Catalysed by arginine deiminase: LGT36_007225.
L-Arginine <=> D-Arginine (R00567, EC 5.1.1.10). Catalysed by amino-acid racemase: LGT36_010360.
Indole <=> L-Tryptophan. L-Serine + Indole <=> L-Tryptophan + H2O (R00674, EC 4.2.1.20). Catalysed by tryptophan synthase alpha chain: trpA; tryptophan synthase beta chain: trpB.
D-Gluconic acid <=> 6-Phospho-D-gluconate. ATP + D-Gluconic acid <=> ADP + 6-Phospho-D-gluconate (R01737, EC 2.7.1.12). Catalysed by gluconokinase: LGT36_000895.
O-Phospho-L-serine <=> L-Cysteine. O-Phospho-L-serine + Hydrogen sulfide <=> L-Cysteine + Orthophosphate (R07274, EC 2.5.1.47). Catalysed by cysteine synthase: cysK.
Thymine <=> Thymidine. Thymidine + Orthophosphate <=> Thymine + 2-Deoxy-D-ribose 1-phosphate (R01570, EC 2.4.2.4). Catalysed by thymidine phosphorylase: LGT36_008275.
Thymidine <=> dTMP. ATP + Thymidine <=> ADP + dTMP (R01567, EC 2.7.1.21). Catalysed by thymidine kinase: LGT36_001370.
dTTP <=> dTMP. dTTP + H2O <=> dTMP + Diphosphate (R11323, EC 3.6.1.-). Catalysed by nucleoside triphosphate pyrophosphatase: LGT36_008175.
Thymidine <=> dTMP. dTMP + H2O <=> Thymidine + Orthophosphate (R01569, EC 3.1.3.5). Catalysed by 5'-nucleotidase: LGT36_011380; 5'/3'-nucleotidase: LGT36_009980.
Biotin <=> Biotinyl-5'-AMP. ATP + Biotin <=> Diphosphate + Biotinyl-5'-AMP (R01074, EC 6.3.4.15). Catalysed by BirA family transcriptional regulator, biotin operon repressor / biotin---[acetyl-CoA-carboxylase] ligase: LGT36_008050.
Biotinyl-5'-AMP <=> Holo-[carboxylase]. Biotinyl-5'-AMP + Apo-[carboxylase] <=> AMP + Holo-[carboxylase] (R05145, EC 6.3.4.15). Catalysed by BirA family transcriptional regulator, biotin operon repressor / biotin---[acetyl-CoA-carboxylase] ligase: LGT36_008050.
HCO3- <=> CO2. HCO3- + H+ <=> CO2 + H2O (R10092, EC 4.2.1.1). Catalysed by carbonic anhydrase: LGT36_010080.
ADP-glucose <=> alpha-Maltose 1-phosphate. ADP-glucose + D-Glucose 1-phosphate <=> ADP + alpha-Maltose 1-phosphate (R11530, EC 2.4.1.342). Catalysed by alpha-maltose-1-phosphate synthase: glgA (LGT36_005660).
alpha-Maltose 1-phosphate <=> Amylose. alpha-Maltose 1-phosphate + Amylose(n) <=> Orthophosphate + Amylose(n+2) (R09994, EC 2.4.99.16). Catalysed by starch synthase (maltosyl-transferring): LGT36_001685.
Starch <=> Dextrin. Starch <=> Dextrin + Maltose (R02112, EC 3.2.1.1). Catalysed by maltose alpha-D-glucosyltransferase / alpha-amylase: treS (LGT36_003995).
Maltodextrin <=> Maltose. Maltodextrin + H2O <=> Maltose (R11262, EC 3.2.1.1). Catalysed by maltose alpha-D-glucosyltransferase / alpha-amylase: treS.
Maltose <=> D-Glucose. Maltose + H2O <=> 2 D-Glucose (R00028, EC 3.2.1.20). Catalysed by alpha-glucosidase: LGT36_004070, LGT36_004095.
Maltose <=> alpha,alpha-Trehalose (R01557, EC 5.4.99.16). Catalysed by maltose alpha-D-glucosyltransferase / alpha-amylase: treS.
Maltose <=> D-Glucose. Amylose + n D-Glucose <=> n Maltose (R05196, EC 2.4.1.25). Catalysed by 4-alpha-glucanotransferase: malQ.
Maltose <=> alpha-Maltose 1-phosphate. ATP + Maltose <=> ADP + alpha-Maltose 1-phosphate (R09945, EC 2.7.1.175). Catalysed by maltokinase: LGT36_003990.
Tetrahydrobiopterin <=> 7,8-Dihydrobiopterin. Tetrahydrobiopterin + NADP+ <=> 7,8-Dihydrobiopterin + NADPH + H+ (R11765, EC 1.5.1.3). Catalysed by dihydrofolate reductase: LGT36_006705.
L-Ornithine <=> L-Proline. L-Ornithine <=> L-Proline + Ammonia (R00671, EC 4.3.1.12). Catalysed by ornithine cyclodeaminase: LGT36_008940.
Naringenin <=> Naringenin 7-O-beta-D-glucoside. Naringenin 7-O-beta-D-glucoside + H2O <=> Naringenin + beta-D-Glucose (R13081, EC 3.2.1.21). Catalysed by beta-glucosidase: LGT36_002840, LGT36_002890, LGT36_008120, LGT36_008125, LGT36_008135, LGT36_010025; beta-glucosidase: LGT36_001635.
(S)-4-Hydroxymandelonitrile <=> Dhurrin. Dhurrin + H2O <=> (S)-4-Hydroxymandelonitrile + beta-D-Glucose (R10035, EC 3.2.1.21). Catalysed by beta-glucosidase: LGT36_002840, LGT36_002890, LGT36_008120, LGT36_008125, LGT36_008135, LGT36_010025; beta-glucosidase: LGT36_001635.
Reduced FMN <=> FMN. Reduced FMN + NADP+ <=> FMN + NADPH + H+ (R05706, EC 1.5.1.38). Catalysed by FMN reductase: LGT36_002865.
L-Ribulose 5-phosphate <=> L-Ribulose. ATP + L-Ribulose <=> ADP + L-Ribulose 5-phosphate (R02439, EC 2.7.1.16). Catalysed by L-ribulokinase: araB.
Propanoate <=> Propanoyl-CoA. ATP + Propanoate + CoA <=> AMP + Diphosphate + Propanoyl-CoA (R00925, EC 6.2.1.1). Catalysed by acetyl-CoA synthetase: acs.
Propanoate <=> Propanoyl phosphate. ATP + Propanoate <=> ADP + Propanoyl phosphate (R01353, EC 2.7.2.1). Catalysed by acetate kinase: LGT36_000600.
D-Tagatose 6-phosphate <=> D-Tagatose 1,6-bisphosphate. D-Tagatose 6-phosphate + ATP <=> D-Tagatose 1,6-bisphosphate + ADP (R03236, EC 2.7.1.11). Catalysed by ATP-dependent phosphofructokinase / diphosphate-dependent phosphofructokinase: LGT36_005350.
myo-Inositol 4-phosphate <=> myo-Inositol. myo-Inositol 4-phosphate + H2O <=> myo-Inositol + Orthophosphate (R01186, EC 3.1.3.25). Catalysed by myo-inositol-1(or 4)-monophosphatase: LGT36_004415.
3,4-Dihydroxymandelaldehyde <=> 3,4-Dihydroxyphenylethyleneglycol. 3,4-Dihydroxyphenylethyleneglycol + NAD+ <=> 3,4-Dihydroxymandelaldehyde + NADH + H+ (R04880, EC 1.1.1.1). Catalysed by acetaldehyde dehydrogenase / alcohol dehydrogenase: adhE.
L-Glutamate 5-semialdehyde <=> L-Glutamate. L-Glutamate 5-semialdehyde + NAD+ + H2O <=> L-Glutamate + NADH + H+ (R00245, EC 1.2.1.88). Catalysed by RHH-type transcriptional regulator, proline utilization regulon repressor / proline dehydrogenase / delta 1-pyrroline-5-carboxylate dehydrogenase: LGT36_005050.
D-Galactose <=> D-Tagatose (R13545, EC 5.3.1.4). Catalysed by L-arabinose isomerase: araA.
UDP-L-arabinose <=> UDP-L-arabinofuranose (R09009, EC 5.4.99.9). Catalysed by UDP-galactopyranose mutase: glf.
Arabinan <=> L-Arabinose. Arabinan + H2O <=> Arabinan + L-Arabinose (R01762, EC 3.2.1.55). Catalysed by alpha-L-arabinofuranosidase: LGT36_008170, LGT36_011880.
Raffinose <=> Melibiose. Raffinose + H2O <=> Melibiose + D-Fructose (R02410, EC 3.2.1.26). Catalysed by beta-fructofuranosidase: LGT36_009235.
Stachyose <=> D-Gal alpha 1->6D-Gal alpha 1->6D-Glucose. Stachyose + H2O <=> D-Gal alpha 1->6D-Gal alpha 1->6D-Glucose + D-Fructose (R03635, EC 3.2.1.26). Catalysed by beta-fructofuranosidase: LGT36_009235.
sn-Glycerol 3-phosphate <=> Glycerol. sn-Glycerol 3-phosphate + H2O <=> Glycerol + Orthophosphate (R00841, EC 3.1.3.21). Catalysed by glycerol-1-phosphatase: LGT36_005805.
sn-Glycerol 3-phosphate <=> Glycerone phosphate. sn-Glycerol 3-phosphate + NAD+ <=> Glycerone phosphate + NADH + H+ (R00842, EC 1.1.1.94). Catalysed by glycerol-3-phosphate dehydrogenase (NAD(P)+): LGT36_002560.
sn-Glycerol 3-phosphate <=> Glycerone phosphate. sn-Glycerol 3-phosphate + NADP+ <=> Glycerone phosphate + NADPH + H+ (R00844, EC 1.1.1.94). Catalysed by glycerol-3-phosphate dehydrogenase (NAD(P)+): LGT36_002560.
sn-Glycerol 3-phosphate <=> Glycerol. ATP + Glycerol <=> ADP + sn-Glycerol 3-phosphate (R00847, EC 2.7.1.30). Catalysed by glycerol kinase: glpK (LGT36_012955).
sn-Glycerol 3-phosphate <=> Glycerone phosphate. sn-Glycerol 3-phosphate + FAD <=> Glycerone phosphate + FADH2 (R00848, EC 1.1.5.3). Catalysed by glycerol-3-phosphate dehydrogenase: LGT36_012960.
1,2-Diacyl-sn-glycerol <=> Phosphatidate. ATP + 1,2-Diacyl-sn-glycerol <=> ADP + Phosphatidate (R02240, EC 2.7.1.107). Catalysed by diacylglycerol kinase (ATP): LGT36_004940.
N-Acetyl-D-glucosamine 6-phosphate <=> D-Glucosamine 6-phosphate. N-Acetyl-D-glucosamine 6-phosphate + H2O <=> D-Glucosamine 6-phosphate + Acetate (R02059, EC 3.5.1.25). Catalysed by N-acetylglucosamine-6-phosphate deacetylase: nagA (LGT36_000775).
CDP-diacylglycerol <=> Phosphatidylglycerophosphate. CDP-diacylglycerol + sn-Glycerol 3-phosphate <=> CMP + Phosphatidylglycerophosphate (R01801, EC 2.7.8.5). Catalysed by CDP-diacylglycerol---glycerol-3-phosphate 3-phosphatidyltransferase: pgsA (LGT36_006640), LGT36_007170.
CDP-diacylglycerol + Phosphatidylglycerol <=> Cardiolipin. Phosphatidylglycerol + CDP-diacylglycerol <=> Cardiolipin + CMP (R02030, EC 2.7.8.41). Catalysed by cardiolipin synthase (CMP-forming): LGT36_004995.
D-Glucose 6-phosphate <=> D-Glucose. ATP + D-Glucose <=> ADP + D-Glucose 6-phosphate (R00299, EC 2.7.1.2). Catalysed by glucokinase: LGT36_000765, LGT36_004315.
D-Glucose 6-phosphate <=> D-Fructose 6-phosphate (R00771, EC 5.3.1.9). Catalysed by glucose-6-phosphate isomerase: pgi, LGT36_005255.
D-Glucose 6-phosphate <=> 1D-myo-Inositol 3-phosphate (R07324, EC 5.5.1.4). Catalysed by myo-inositol-1-phosphate synthase: LGT36_012090.
Cys-Gly <=> Glycine + L-Cysteine. Cys-Gly + H2O <=> L-Cysteine + Glycine (R00899, EC 3.4.11.1, 3.4.11.2). Catalysed by leucyl aminopeptidase: LGT36_004165; aminopeptidase N: pepN (LGT36_007580), pepN (LGT36_007585).
R-S-Cysteinylglycine <=> S-Substituted L-cysteine. R-S-Cysteinylglycine + H2O <=> S-Substituted L-cysteine + Glycine (R04951, EC 3.4.11.1, 3.4.11.2). Catalysed by leucyl aminopeptidase: LGT36_004165; aminopeptidase N: pepN.
Glutathione disulfide <=> Glutathione. 2 Glutathione + NADP+ <=> Glutathione disulfide + NADPH + H+ (R00115, EC 1.8.1.7). Catalysed by glutathione reductase (NADPH): LGT36_009080.
Glutathione disulfide <=> Glutathione. Hydrogen peroxide + 2 Glutathione <=> Glutathione disulfide + 2 H2O (R00274, EC 1.11.1.9). Catalysed by glutathione peroxidase: LGT36_002805.
4-Hydroxy-2-oxoglutarate <=> Glyoxylate. 4-Hydroxy-2-oxoglutarate <=> Pyruvate + Glyoxylate (R00470, EC 4.1.3.42). Catalysed by 2-dehydro-3-deoxyphosphogluconate aldolase / (4S)-4-hydroxy-2-oxoglutarate aldolase: eda.
L-Asparagine <=> L-Aspartate. ATP + L-Aspartate + L-Glutamine + H2O <=> AMP + Diphosphate + L-Asparagine + L-Glutamate (R00578, EC 6.3.5.4). Catalysed by asparagine synthase (glutamine-hydrolysing): LGT36_013690.
ITP <=> IMP. ITP + H2O <=> IMP + Diphosphate (R00720, EC 3.6.1.66). Catalysed by XTP/dITP diphosphohydrolase: rdgB.
ITP <=> IDP. ATP + IDP <=> ADP + ITP (R00722, EC 2.7.4.6). Catalysed by nucleoside-diphosphate kinase: ndk.
Ethanol <=> Acetaldehyde. Ethanol + NAD+ <=> Acetaldehyde + NADH + H+ (R00754, EC 1.1.1.1). Catalysed by acetaldehyde dehydrogenase / alcohol dehydrogenase: adhE.
Dolichyl phosphate D-mannose <=> GDP-mannose + Dolichyl phosphate. GDP-mannose + Dolichyl phosphate <=> GDP + Dolichyl phosphate D-mannose (R01009, EC 2.4.1.83). Catalysed by dolichol-phosphate mannosyltransferase: LGT36_004955, LGT36_013710.
Butanal <=> Butanoyl-CoA. Butanal + CoA + NAD+ <=> Butanoyl-CoA + NADH + H+ (R01172, EC 1.2.1.10). Catalysed by acetaldehyde dehydrogenase / alcohol dehydrogenase: adhE.
O-Acetyl-L-homoserine <=> L-Homocysteine. O-Acetyl-L-homoserine + Hydrogen sulfide <=> L-Homocysteine + Acetate (R01287, EC 2.5.1.49). Catalysed by O-acetylhomoserine (thiol)-lyase: LGT36_009525.
D-Xylose <=> D-Xylulose (R01432, EC 5.3.1.5). Catalysed by xylose isomerase: xylA.
Deoxycytidine <=> dCMP. dCMP + H2O <=> Deoxycytidine + Orthophosphate (R01664, EC 3.1.3.5). Catalysed by 5'-nucleotidase: LGT36_011380; 5'/3'-nucleotidase: LGT36_009980.
O-Acetyl-L-homoserine <=> L-Homoserine. Acetyl-CoA + L-Homoserine <=> CoA + O-Acetyl-L-homoserine (R01776, EC 2.3.1.31). Catalysed by homoserine O-acetyltransferase/O-succinyltransferase: LGT36_009520, LGT36_009530.
O-Acetyl-L-homoserine <=> L-Homocysteine. O-Acetyl-L-homoserine + Thiosulfate + Thioredoxin + H+ <=> L-Homocysteine + Sulfite + Thioredoxin disulfide + Acetate (R02026). Catalysed by O-acetylhomoserine (thiol)-lyase: LGT36_009525.
Mannitol <=> D-Mannitol 1-phosphate. D-Mannitol 1-phosphate + H2O <=> Mannitol + Orthophosphate (R02167, EC 3.1.3.22). Catalysed by mannitol-1-/sugar-/sorbitol-6-phosphatase: LGT36_004105.
Nicotinamide-beta-riboside <=> Nicotinamide. Nicotinamide-beta-riboside + Orthophosphate <=> Nicotinamide + alpha-D-Ribose 1-phosphate (R02294, EC 2.4.2.1). Catalysed by purine-nucleoside phosphorylase: LGT36_008205; purine-nucleoside phosphorylase: deoD.
Nicotinamide-beta-riboside <=> Nicotinamide D-ribonucleotide. Nicotinamide D-ribonucleotide + H2O <=> Nicotinamide-beta-riboside + Orthophosphate (R02323, EC 3.1.3.5). Catalysed by 5'-nucleotidase: LGT36_011380; 5'/3'-nucleotidase: LGT36_009980.
Nicotinamide D-ribonucleotide <=> NAD+. NAD+ + H2O <=> AMP + Nicotinamide D-ribonucleotide (R00103, EC 3.6.1.22). Catalysed by NAD+ diphosphatase: nudC.
Nicotinamide D-ribonucleotide <=> NAD+. ATP + Nicotinamide D-ribonucleotide <=> Diphosphate + NAD+ (R00137, EC 2.7.7.18). Catalysed by nicotinate-nucleotide adenylyltransferase: nadD.
Nicotinamide D-ribonucleotide <=> Nicotinate D-ribonucleotide. Nicotinamide D-ribonucleotide + H2O <=> Nicotinate D-ribonucleotide + Ammonia (R02322, EC 3.5.1.42). Catalysed by nicotinamide-nucleotide amidase: LGT36_006635.
L-Rhamnose <=> L-Rhamnulose (R02437, EC 5.3.1.14). Catalysed by L-rhamnose isomerase / sugar isomerase: rhaI (LGT36_001410).
L-Rhamnulose <=> L-Rhamnulose 1-phosphate. ATP + L-Rhamnulose <=> ADP + L-Rhamnulose 1-phosphate (R03014, EC 2.7.1.5). Catalysed by rhamnulokinase: LGT36_001400.
L-Rhamnulose 1-phosphate <=> Glycerone phosphate. L-Rhamnulose 1-phosphate <=> Glycerone phosphate + (S)-Lactaldehyde (R02263, EC 4.1.2.19). Catalysed by rhamnulose-1-phosphate aldolase: LGT36_001385.
Deoxycytidine <=> Deoxyuridine. Deoxycytidine + H2O <=> Deoxyuridine + Ammonia (R02485, EC 3.5.4.5). Catalysed by cytidine deaminase: LGT36_008280.
Deoxyuridine <=> dUMP. ATP + Deoxyuridine <=> ADP + dUMP (R02099, EC 2.7.1.21). Catalysed by thymidine kinase: LGT36_001370.
Deoxyuridine <=> dUMP. dUMP + H2O <=> Deoxyuridine + Orthophosphate (R02102, EC 3.1.3.5). Catalysed by 5'-nucleotidase: LGT36_011380; 5'/3'-nucleotidase: LGT36_009980.
Deoxyuridine <=> Uracil. Deoxyuridine + Orthophosphate <=> Uracil + 2-Deoxy-D-ribose 1-phosphate (R02484, EC 2.4.2.4, 2.4.2.1). Catalysed by thymidine phosphorylase: LGT36_008275; purine-nucleoside phosphorylase: LGT36_008205; purine-nucleoside phosphorylase: deoD.
Mannitol <=> D-Mannitol 1-phosphate. Protein N(pi)-phospho-L-histidine + Mannitol <=> Protein histidine + D-Mannitol 1-phosphate (R02704, EC 2.7.1.197). Catalysed by mannitol PTS system EIIA component: LGT36_008080; mannitol PTS system EIICBA or EIICB component: LGT36_008090.
beta-D-Fructose 6-phosphate <=> alpha-D-Glucose 6-phosphate. alpha-D-Glucose 6-phosphate <=> beta-D-Fructose 6-phosphate (R02740, EC 5.3.1.9). Catalysed by glucose-6-phosphate isomerase: pgi, LGT36_005255.
2-Deoxy-D-ribose 5-phosphate <=> D-Glyceraldehyde 3-phosphate. 2-Deoxy-D-ribose 5-phosphate <=> D-Glyceraldehyde 3-phosphate + Acetaldehyde (R01066, EC 4.1.2.4). Catalysed by deoxyribose-phosphate aldolase: deoC (LGT36_008215).
3-Oxoacyl-[acyl-carrier protein] <=> (3R)-3-Hydroxyacyl-[acyl-carrier protein]. (3R)-3-Hydroxyacyl-[acyl-carrier protein] + NADP+ <=> 3-Oxoacyl-[acyl-carrier protein] + NADPH + H+ (R02767, EC 1.1.1.100). Catalysed by 3-oxoacyl-[acyl-carrier protein] reductase: LGT36_001735, LGT36_005080.
UDP-N-acetylmuramoyl-L-alanine <=> UDP-N-acetylmuramoyl-L-alanyl-D-glutamate. ATP + UDP-N-acetylmuramoyl-L-alanine + D-Glutamate <=> ADP + Orthophosphate + UDP-N-acetylmuramoyl-L-alanyl-D-glutamate (R02783, EC 6.3.2.9). Catalysed by UDP-N-acetylmuramoylalanine--D-glutamate ligase: murD (LGT36_006465).
UDP-N-acetylmuramoyl-L-alanyl-gamma-D-glutamyl-L-lysine <=> UDPMurNAc(oyl-L-Ala-D-gamma-Glu-L-Lys-D-Ala-D-Ala). ATP + UDP-N-acetylmuramoyl-L-alanyl-gamma-D-glutamyl-L-lysine + D-Alanyl-D-alanine <=> ADP + Orthophosphate + UDPMurNAc(oyl-L-Ala-D-gamma-Glu-L-Lys-D-Ala-D-Ala) (R04573, EC 6.3.2.10). Catalysed by UDP-N-acetylmuramoyl-tripeptide--D-alanyl-D-alanine ligase: LGT36_006475.
UDPMurNAc(oyl-L-Ala-D-gamma-Glu-L-Lys-D-Ala-D-Ala) <=> MurAc(oyl-L-Ala-D-gamma-Glu-L-Lys-D-Ala-D-Ala)-diphospho-undecaprenol. UDPMurNAc(oyl-L-Ala-D-gamma-Glu-L-Lys-D-Ala-D-Ala) + di-trans,poly-cis-Undecaprenyl phosphate <=> UMP + MurAc(oyl-L-Ala-D-gamma-Glu-L-Lys-D-Ala-D-Ala)-diphospho-undecaprenol (R05629, EC 2.7.8.13). Catalysed by phospho-N-acetylmuramoyl-pentapeptide-transferase: mraY.
MurAc(oyl-L-Ala-D-gamma-Glu-L-Lys-D-Ala-D-Ala)-diphospho-undecaprenol <=> Undecaprenyl-diphospho-N-acetylmuramoyl-(N-acetylglucosamine)-L-alanyl-gamma-D-glutamyl-L-lysyl-D-alanyl-D-alanine. MurAc(oyl-L-Ala-D-gamma-Glu-L-Lys-D-Ala-D-Ala)-diphospho-undecaprenol + UDP-N-acetyl-alpha-D-glucosamine <=> Undecaprenyl-diphospho-N-acetylmuramoyl-(N-acetylglucosamine)-L-alanyl-gamma-D-glutamyl-L-lysyl-D-alanyl-D-alanine + UDP (R05662, EC 2.4.1.227). Catalysed by UDP-N-acetylglucosamine--N-acetylmuramyl-(pentapeptide) pyrophosphoryl-undecaprenol N-acetylglucosamine transferase: murG.
XTP <=> Xanthosine 5'-phosphate. XTP + H2O <=> Xanthosine 5'-phosphate + Diphosphate (R02720, EC 3.6.1.66). Catalysed by XTP/dITP diphosphohydrolase: rdgB.
Pantetheine <=> Pantetheine 4'-phosphate. ATP + Pantetheine <=> ADP + Pantetheine 4'-phosphate (R02971, EC 2.7.1.33). Catalysed by type I pantothenate kinase: coaA.
3-Mercaptolactate <=> Mercaptopyruvate. 3-Mercaptolactate + NAD+ <=> Mercaptopyruvate + NADH + H+ (R03104, EC 1.1.1.27). Catalysed by L-lactate dehydrogenase: LGT36_000660.
UDP-N-acetylmuramoyl-L-alanine <=> UDP-N-acetylmuramate. ATP + UDP-N-acetylmuramate + L-Alanine <=> ADP + Orthophosphate + UDP-N-acetylmuramoyl-L-alanine (R03193, EC 6.3.2.8). Catalysed by UDP-N-acetylmuramate--alanine ligase: murC (LGT36_006450).
2-Carboxy-2,5-dihydro-5-oxofuran-2-acetate <=> 2-Oxo-2,3-dihydrofuran-5-acetate. 2-Carboxy-2,5-dihydro-5-oxofuran-2-acetate <=> 2-Oxo-2,3-dihydrofuran-5-acetate + CO2 (R03470, EC 4.1.1.44). Catalysed by 4-carboxymuconolactone decarboxylase: LGT36_002020.
3'-AMP <=> Adenosine. 3'-AMP + H2O <=> Adenosine + Orthophosphate (R01562, EC 3.1.3.6). Catalysed by 5'/3'-nucleotidase: LGT36_009980.
3'-UMP <=> Uridine. 3'-UMP + H2O <=> Uridine + Orthophosphate (R01877, EC 3.1.3.6). Catalysed by 5'/3'-nucleotidase: LGT36_009980.
Carbamate <=> Carbamoyl phosphate. ATP + Carbamate <=> ADP + Carbamoyl phosphate (R01395, EC 6.3.5.5). Catalysed by carbamoyl-phosphate synthase large subunit: carB; carbamoyl-phosphate synthase small subunit: carA.
D-Allose 6-phosphate <=> D-Allulose 6-phosphate (R09030, EC 5.3.1.6). Catalysed by ribose 5-phosphate isomerase B: LGT36_007455.
L-Selenocysteine <=> L-Alanine + Hydrogen selenide. L-Selenocysteine + Reduced acceptor <=> Hydrogen selenide + L-Alanine + Acceptor (R03599, EC 4.4.1.16). Catalysed by cysteine desulfurase / selenocysteine lyase: LGT36_005730.
Phylloquinone <=> Phylloquinol. Phylloquinone + NADH + H+ <=> Phylloquinol + NAD+ (R03816, EC 1.6.5.2). Catalysed by NAD(P)H dehydrogenase (quinone): LGT36_001495.
Glutaminyl-tRNA <=> L-Glutamyl-tRNA(Gln). Glutaminyl-tRNA + L-Glutamate + Orthophosphate + ADP <=> L-Glutamyl-tRNA(Gln) + L-Glutamine + ATP + H2O (R03905, EC 6.3.5.7). Catalysed by aspartyl-tRNA(Asn)/glutamyl-tRNA(Gln) amidotransferase subunit A: gatA (LGT36_002085); aspartyl-tRNA(Asn)/glutamyl-tRNA(Gln) amidotransferase subunit B: gatB (LGT36_002090); aspartyl-tRNA(Asn)/glutamyl-tRNA(Gln) amidotransferase subunit C: gatC (LGT36_002080).
3'-CMP <=> Cytidine. 3'-CMP + H2O <=> Cytidine + Orthophosphate (R02370, EC 3.1.3.6). Catalysed by 5'/3'-nucleotidase: LGT36_009980.
Phenylpropanoate <=> cis-3-(Carboxy-ethyl)-3,5-cyclo-hexadiene-1,2-diol. Phenylpropanoate + Oxygen + NADH + H+ <=> cis-3-(Carboxy-ethyl)-3,5-cyclo-hexadiene-1,2-diol + NAD+ (R06782, EC 1.14.12.19). Catalysed by 3-phenylpropionate/trans-cinnamate dioxygenase ferredoxin component: LGT36_005740.
L-Selenocystathionine <=> Selenohomocysteine. L-Selenocystathionine + H2O <=> Selenohomocysteine + Ammonia + Pyruvate (R04941, EC 4.4.1.13). Catalysed by cysteine-S-conjugate beta-lyase: LGT36_010975.
Selenohomocysteine <=> L-Selenomethionine. Selenohomocysteine + 5-Methyltetrahydropteroyltri-L-glutamate <=> L-Selenomethionine + Tetrahydropteroyltri-L-glutamate (R09365, EC 2.1.1.14). Catalysed by 5-methyltetrahydropteroyltriglutamate--homocysteine methyltransferase: metE.
L-Selenomethionine <=> Selenomethionyl-tRNA(Met). ATP + L-Selenomethionine + tRNA(Met) <=> AMP + Diphosphate + Selenomethionyl-tRNA(Met) (R04773, EC 6.1.1.10). Catalysed by methionyl-tRNA synthetase: metG (LGT36_008910).
Guanosine 3'-phosphate <=> Guanosine. Guanosine 3'-phosphate + H2O <=> Guanosine + Orthophosphate (R02148, EC 3.1.3.6). Catalysed by 5'/3'-nucleotidase: LGT36_009980.
trans-3-Chloroallyl aldehyde <=> trans-3-Chloro-2-propene-1-ol. trans-3-Chloro-2-propene-1-ol + NAD+ <=> trans-3-Chloroallyl aldehyde + NADH + H+ (R05233, EC 1.1.1.1). Catalysed by acetaldehyde dehydrogenase / alcohol dehydrogenase: adhE.
cis-3-Chloroallyl aldehyde <=> cis-3-Chloro-2-propene-1-ol. cis-3-Chloro-2-propene-1-ol + NAD+ <=> cis-3-Chloroallyl aldehyde + NADH + H+ (R05234, EC 1.1.1.1). Catalysed by acetaldehyde dehydrogenase / alcohol dehydrogenase: adhE.
L-Allothreonine <=> Glycine. L-Allothreonine <=> Glycine + Acetaldehyde (R06171, EC 4.1.2.48). Catalysed by threonine aldolase: LGT36_001925.
(R)-Lipoate <=> Lipoyl-AMP. ATP + (R)-Lipoate <=> Diphosphate + Lipoyl-AMP (R07770, EC 6.3.1.20). Catalysed by lipoate---protein ligase: LGT36_002390.
Linamarin <=> Acetone cyanohydrin. Linamarin + H2O <=> Acetone cyanohydrin + beta-D-Glucose (R10040, EC 3.2.1.21). Catalysed by beta-glucosidase: LGT36_002840, LGT36_002890, LGT36_008120, LGT36_008125, LGT36_008135, LGT36_010025; beta-glucosidase: LGT36_001635.
(S)-2-Aminobutanoate <=> 2-Oxobutanoate. (S)-2-Aminobutanoate + 2-Oxoglutarate <=> 2-Oxobutanoate + L-Glutamate (R10991, EC 2.6.1.42). Catalysed by branched-chain amino acid aminotransferase: LGT36_002230, LGT36_002335, LGT36_004540.
(R)-Lipoate <=> Enzyme N6-(lipoyl)lysine. ATP + (R)-Lipoate + [Lipoyl-carrier protein]-L-lysine <=> Protein N6-(lipoyl)lysine + AMP + Diphosphate (R11143, EC 6.3.1.20). Catalysed by lipoate---protein ligase: LGT36_002390.
(R)-Lipoate <=> Lipoylprotein. ATP + (R)-Lipoate + Glycine cleavage system H <=> Lipoylprotein + AMP + Diphosphate (R12433, EC 6.3.1.20). Catalysed by lipoate---protein ligase: LGT36_002390.
Dihydrolipoate <=> Dihydrolipoyl-AMP. ATP + Dihydrolipoate <=> Dihydrolipoyl-AMP + Diphosphate (R12434). Catalysed by lipoate---protein ligase: LGT36_002390.
Daidzin <=> Daidzein. Daidzin + H2O <=> Daidzein + beta-D-Glucose (R13051, EC 3.2.1.21). Catalysed by beta-glucosidase: LGT36_002840, LGT36_002890, LGT36_008120, LGT36_008125, LGT36_008135, LGT36_010025; beta-glucosidase: LGT36_001635.
Acyl-[acyl-carrier protein] + Malonyl-[acyl-carrier protein] <=> 3-Oxoacyl-[acyl-carrier protein] + CO2 + Acyl-carrier protein (R02768, EC 2.3.1.179). Catalysed by 3-oxoacyl-[acyl-carrier-protein] synthase II: fabF.

[Other genes on the map]
atpB (LGT36_001580): F0F1 ATP synthase subunit [K02108]
atpE (LGT36_001585): ATP synthase F0 subunit [K02110]
atpA (LGT36_001600): F0F1 ATP synthase subunit alpha [K02111; EC 7.1.2.2, 7.2.2.1]
atpD (LGT36_001610): F0F1 ATP synthase subunit beta [K02112; EC 7.1.2.2, 7.2.2.1]
LGT36_001595: F0F1 ATP synthase subunit delta [K02113]
LGT36_001615: F0F1 ATP synthase subunit epsilon [K02114]
LGT36_001605: F0F1 ATP synthase subunit gamma [K02115]
ctaD (LGT36_004225): cytochrome c oxidase subunit I [K02274; EC 7.1.1.9]
coxB (LGT36_004220): cytochrome c oxidase subunit II [K02275; EC 7.1.1.9]
LGT36_004290: heme-copper oxidase subunit III [K02276; EC 7.1.1.9]
nagB (LGT36_000770): glucosamine-6-phosphate deaminase [K02564; EC 3.5.99.6]
LGT36_006485: penicillin-binding protein 2 [K03587; EC 3.4.16.4]
LGT36_008650: NAD(P)/FAD-dependent oxidoreductase [K03885; EC 1.6.5.9]
LGT36_004285: cytochrome c [K03889; EC 7.1.1.8]
LGT36_004280: ubiquinol-cytochrome c reductase iron-sulfur subunit [K03890; EC 7.1.1.8]
LGT36_004275: ubiquinol-cytochrome c reductase cytochrome b subunit [K03891; EC 7.1.1.8]
LGT36_011730: penicillin-binding transpeptidase domain-containing protein [K05364]
dacB (LGT36_009505): D-alanyl-D-alanine carboxypeptidase/D-alanyl-D-alanine-endopeptidase [K07259; EC 3.4.16.4, 3.4.21.-]
LGT36_006850: M15 family metallopeptidase [K07260; EC 3.4.17.14]
LGT36_011490: M15 family metallopeptidase [K07260; EC 3.4.17.14]
LGT36_004880: AGE family epimerase/isomerase [K18479; EC 5.3.1.31]
LGT36_004230: cytochrome c oxidase subunit 4 [K27109; EC 7.1.1.9]

[Modules complete in this genome]
Valine/isoleucine biosynthesis, pyruvate => valine / 2-oxobutanoate => isoleucine (M00019)
Serine biosynthesis, glycerate-3P => serine (M00020)
Cysteine biosynthesis, serine => cysteine (M00021)
Histidine biosynthesis, PRPP => histidine (M00026)
Ornithine biosynthesis, glutamate => ornithine (M00028)
De novo purine biosynthesis, PRPP + glutamine => IMP (M00048)
Adenine ribonucleotide biosynthesis, IMP => ADP,ATP (M00049)
Guanine ribonucleotide biosynthesis, IMP => GDP,GTP (M00050)
Pyrimidine ribonucleotide biosynthesis, UMP => UDP/UTP,CDP/CTP (M00052)
Deoxyribonucleotide biosynthesis, ADP/GDP/CDP/UDP => dATP/dGTP/dCTP/dUTP (M00053)
beta-Oxidation, acyl-CoA synthesis (M00086)
Succinate dehydrogenase, prokaryotes (M00149)
Citrate cycle, first carbon oxidation, oxaloacetate => 2-oxoglutarate (M00010)
Citrate cycle, second carbon oxidation, 2-oxoglutarate => oxaloacetate (M00011)
Glycolysis, core module involving three-carbon compounds (M00002)
Pentose phosphate pathway (Pentose phosphate cycle) (M00004)
PRPP biosynthesis, ribose-5P => PRPP (M00005)
Pentose phosphate pathway, oxidative phase, glucose-6P => ribulose-5P (M00006)
Glycolysis (Embden-Meyerhof pathway), glucose => pyruvate (M00001)
NAD biosynthesis, aspartate => quinolinate => NAD (M00115)
Pantothenate biosynthesis, valine/L-aspartate => pantothenate (M00119)
Pentose phosphate pathway, non-oxidative phase, fructose-6P => ribose-5P (M00007)
Citrate cycle (TCA cycle, Krebs cycle) (M00009)
Proline biosynthesis, glutamate => proline (M00015)
Lysine biosynthesis, succinyl-DAP pathway, aspartate => lysine (M00016)
Threonine biosynthesis, aspartate => homoserine => threonine (M00018)
Coenzyme A biosynthesis, pantothenate => CoA (M00120)
Cytochrome bc1 complex respiratory unit (M00151)
Cytochrome c oxidase, prokaryotes (M00155)
UDP-Glc biosynthesis, Glc => UDP-Glc (M00549)
Glycine cleavage system (M00621)
Dissimilatory nitrate reduction, nitrate => ammonia (M00530)
Isoleucine biosynthesis, threonine => 2-oxobutanoate => isoleucine (M00570)
F-type ATPase, prokaryotes and chloroplasts (M00157)
Phosphate acetyltransferase-acetate kinase pathway, acetyl-CoA => acetate (M00579)
Leucine biosynthesis, 2-oxoisovalerate => 2-oxoisocaproate (M00432)
Pyruvate oxidation, pyruvate => acetyl-CoA (M00307)
Arginine biosynthesis, ornithine => arginine (M00844)
Siroheme biosynthesis, glutamyl-tRNA => siroheme (M00846)
dTDP-L-Rha biosynthesis, Glc-1P => dTDP-L-Rha (M00793)
Lipoic acid biosynthesis, plants and bacteria, octanoyl-ACP => dihydrolipoyl-E2/H (M00881)
Proline degradation, proline => glutamate (M00970)
UDP-GlcNAc biosynthesis, prokaryotes, Fru-6P => UDP-GlcNAc (M00909)
Pyridoxal phosphate biosynthesis, R5P + glyceraldehyde-3P + glutamine => pyridoxal-P (M00916)
UDP-MurNAc biosynthesis, Fru-6P => UDP-MurNAc (M00995)
Ornithine-ammonia cycle (M00978)
UDP-Galf biosynthesis, UDP-Glc => UDP-Galf (M01004)
GDP-Man biosynthesis, Fru-6P => GDP-Man (M01000)

[Related pathways]
Glycolysis / Gluconeogenesis; Citrate cycle (TCA cycle); Pentose phosphate pathway; Pentose and glucuronate interconversions; Fructose and mannose metabolism; Galactose metabolism; Ascorbate and aldarate metabolism; Fatty acid biosynthesis; Fatty acid degradation; Ubiquinone and other terpenoid-quinone biosynthesis; Oxidative phosphorylation; Arginine biosynthesis; Purine metabolism; Pyrimidine metabolism; Alanine, aspartate and glutamate metabolism; Glycine, serine and threonine metabolism; Monobactam biosynthesis; Cysteine and methionine metabolism; Valine, leucine and isoleucine degradation; Valine, leucine and isoleucine biosynthesis; Lysine biosynthesis; Lysine degradation; Arginine and proline metabolism; Carbapenem biosynthesis; Histidine metabolism; Tyrosine metabolism; Phenylalanine metabolism; Benzoate degradation; Tryptophan metabolism; Phenylalanine, tyrosine and tryptophan biosynthesis; Novobiocin biosynthesis; beta-Alanine metabolism; Taurine and hypotaurine metabolism; Selenocompound metabolism; Cyanoamino acid metabolism; D-Amino acid metabolism; Glutathione metabolism; Starch and sucrose metabolism; Other types of O-glycan biosynthesis; Mannose type O-glycan biosynthesis; Amino sugar and nucleotide sugar metabolism; Streptomycin biosynthesis; Polyketide sugar unit biosynthesis; Acarbose and validamycin biosynthesis; O-Antigen nucleotide sugar biosynthesis; O-Antigen repeat unit biosynthesis; Exopolysaccharide biosynthesis; Peptidoglycan biosynthesis; Teichoic acid biosynthesis; Glycerolipid metabolism; Inositol phosphate metabolism; Glycerophospholipid metabolism; alpha-Linolenic acid metabolism; Pyruvate metabolism; Chloroalkane and chloroalkene degradation; Naphthalene degradation; Glyoxylate and dicarboxylate metabolism; Propanoate metabolism; Butanoate metabolism; C5-Branched dibasic acid metabolism; One carbon pool by folate; Methane metabolism; Thiamine metabolism; Riboflavin metabolism; Vitamin B6 metabolism; Nicotinate and nicotinamide metabolism; Pantothenate and CoA biosynthesis; Biotin metabolism; Lipoic acid metabolism; Folate biosynthesis; Porphyrin metabolism; Terpenoid backbone biosynthesis; Carotenoid biosynthesis; Pinene, camphor and geraniol degradation; Nitrogen metabolism; Sulfur metabolism; Degradation of flavonoids; Biosynthesis of various plant secondary metabolites; Biosynthesis of unsaturated fatty acids
